One subsystem of 729.0 (lanl/friendlyNets), a genome-scale metabolic model of Parahaemophilus parainfluenzae: 12 reactions and 8 genes.
The model file names no subsystems; reactions are grouped by the subsystem or pathway that their identifiers have in BiGG, VMH, KEGG or MetaCyc, so a group may be only a fragment of its pathway.

reaction | equation | compartment | EC | gene rule | PMID
L-Tyrosine:2-oxoglutarate aminotransferase | 2-Oxoglutarate + L-Tyrosine ⇌ L-Glutamate + p-hydroxyphenylpyruvate | cytosol | 2.6.1.1, 2.6.1.5, 2.6.1.57 | WP_128787518.1 or WP_128787334.1 | -
Chorismate hydroxymutase | Chorismate ⇌ Isochorismate | cytosol | 5.4.4.2, 5.4.99.6 | WP_128786993.1 or WP_128786993.1 | -
2-succinyl-5-enolpyruvyl-6-hydroxy-3-cyclohexene-1-carboxylate synthase | Isochorismate + 2-Oxoglutarate + H+ → CO2 + 2-Succinyl-5-enolpyruvyl-6-hydroxy-3-cyclohexene-1-carboxylate | cytosol | 2.2.1.9 | WP_128786994.1 | -
2-succinyl-6-hydroxy-2,4-cyclohexadiene-1-carboxylate synthase | 2-Succinyl-5-enolpyruvyl-6-hydroxy-3-cyclohexene-1-carboxylate → SHCHC + Pyruvate | cytosol | 4.2.99.20 | WP_149785853.1 | -
(1R,6R)-6-hydroxy-2-succinylcyclohexa-2,4-diene-1-carboxylate hydrolyase (2-succinylbenzoate-forming) | SHCHC → H2O + Succinylbenzoate | cytosol | 4.2.1.113 | WP_049356082.1 | -
O-Succinylbenzoate:CoA ligase (AMP-forming) | Succinylbenzoate + ATP + CoA → PPi + AMP + H+ + Succinylbenzoyl-CoA | cytosol | 6.2.1.26 | WP_149785858.1 | -
4-(2-carboxyphenyl)-4-oxobutanoyl-CoA dehydratase (cyclizing) | H+ + Succinylbenzoyl-CoA → 1,4-Dihydroxy-2-naphthoyl-CoA + H2O | cytosol | 4.1.3.36 | WP_014064726.1 | -
chorismate pyruvate-lyase (4-hydroxybenzoate-forming) | Chorismate → 4-Hydroxybenzoate + Pyruvate | cytosol | 4.1.3.40 | - | -
all-trans-octaprenyl-diphosphate:4-hydroxybenzoate 3-octaprenyltransferase | 4-Hydroxybenzoate + Farnesylfarnesylgeraniol → 3-Octaprenyl-4-hydroxybenzoate + PPi + H+ | cytosol | 2.5.1.-, 2.5.1.39 | - | -
rxn03396 | 2-Octaprenyl-6-methoxyphenol + NADPH + O2 → H2O + NADP + H+ + 2-Octaprenyl-6-methoxy-1,4-benzoquinone | cytosol | 1.14.13.- | - | -
rxn03397_c0 | 2-Octaprenyl-6-methoxy-1,4-benzoquinone + S-Adenosyl-L-methionine → 2-Octaprenyl-3-methyl-6-methoxy-1,4-benzoquinone + S-Adenosyl-homocysteine + H+ | cytosol | 2.1.1.201 | - | -
2-Octaprenyl-3-methyl-6-methoxy-1,4-benzoquinone ,NADPH2:oxygen oxidoreductase | NADPH + O2 + H+ + 2-Octaprenyl-3-methyl-6-methoxy-1,4-benzoquinone → 2-Octaprenyl-3-methyl-5-hydroxy-6-methoxy-1,4-benzoquinone + H2O + NADP | cytosol | 1.14.13.- | - | -

Subsystem: Ubiquinone and other terpenoid-quinone biosynthesis